One subsystem of Sinorhizobium_meliloti_BL225C_SEED_model (diCenzo-GC/S_meliloti_pSymA_swapping), a genome-scale metabolic model of Sinorhizobium meliloti BL225C: 21 reactions and 42 genes.
The model file names no subsystems; reactions are grouped by the subsystem or pathway that their identifiers have in BiGG, VMH, KEGG or MetaCyc, so a group may be only a fragment of its pathway.

1. 2-Phospho-D-glycerate hydro-lyase, EC 4.2.1.11
   2-Phospho-D-glycerate ⇌ H2O + Phosphoenolpyruvate  (cytosol_0)
   Genes: Annotated_BL225C.CDS.8212

2. ATP:pyruvate O2-phosphotransferase, EC 2.7.1.40
   ATP + Pyruvate ⇌ Phosphoenolpyruvate + ADP  (cytosol_0)
   Genes: Annotated_BL225C.CDS.9753

3. alpha-D-Glucose 1-phosphate 1,6-phosphomutase, EC 5.4.2.2
   Glucose-1-phosphate ⇌ D-glucose-6-phosphate  (cytosol_0)
   Genes: Annotated_BL225C.CDS.9809

4. alpha-D-Glucose 6-phosphate ketol-isomerase, EC 5.1.3.15
   D-glucose-6-phosphate ⇌ beta-D-Glucose 6-phosphate  (cytosol_0)
   Genes: Annotated_BL225C.CDS.7266

5. beta-D-Glucose 6-phosphate ketol-isomerase, EC 5.3.1.9
   beta-D-Glucose 6-phosphate ⇌ D-fructose-6-phosphate  (cytosol_0)
   Genes: Annotated_BL225C.CDS.7266

6. ATP:D-glucose 6-phosphotransferase, EC 2.7.1.1
   ATP + beta-D-Glucose ⇌ beta-D-Glucose 6-phosphate + ADP  (cytosol_0)
   Genes: Annotated_BL225C.CDS.10403

7. alpha-D-Glucose 1-epimerase, EC 5.1.3.3
   D-Glucose ⇌ beta-D-Glucose  (cytosol_0)
   Genes: Annotated_BL225C.CDS.10086

8. (S)-Lactate:NAD+ oxidoreductase, EC 1.1.1.27
   L-Lactate + NAD ⇌ H+ + Pyruvate + NADH  (cytosol_0)
   Genes: Annotated_BL225C.CDS.12251 or Annotated_BL225C.CDS.7234 or Annotated_BL225C.CDS.9251 or Annotated_BL225C.CDS.12259 or Annotated_BL225C.CDS.11982

9. pyruvate:thiamin diphosphate acetaldehydetransferase, EC 2.2.1.6
   H+ + Pyruvate + TPP → 2-Hydroxyethyl-ThPP + CO2  (cytosol_0)
   Genes: (Annotated_BL225C.CDS.9066 and (Annotated_BL225C.CDS.9065 or Annotated_BL225C.CDS.12985)) or (Annotated_BL225C.CDS.8215 and Annotated_BL225C.CDS.8214) or Annotated_BL225C.CDS.11444

10. rxn00544, EC 4.1.1.1
   Acetaldehyde + TPP ⇌ 2-Hydroxyethyl-ThPP  (cytosol_0)
   Genes: Annotated_BL225C.CDS.11444

11. 2-(alpha-Hydroxyethyl)thiamine diphosphate:lipoamide, EC 1.2.4.1
   Lipoamide + 2-Hydroxyethyl-ThPP ⇌ S-Acetyldihydrolipoamide + TPP  (cytosol_0)
   Genes: Annotated_BL225C.CDS.8215 and Annotated_BL225C.CDS.8214

12. acetyl-CoA:enzyme N6-(dihydrolipoyl)lysine S-acetyltransferase, EC 2.3.1.12
   Dihydrolipoamide + Acetyl-CoA ⇌ CoA + S-Acetyldihydrolipoamide  (cytosol_0)
   Genes: Annotated_BL225C.CDS.8216

13. Ethanol:NAD+ oxidoreductase, EC 1.1.1.1
   Ethanol + NAD ⇌ H+ + NADH + Acetaldehyde  (cytosol_0)
   Genes: Annotated_BL225C.CDS.9167 or Annotated_BL225C.CDS.8883 or Annotated_BL225C.CDS.9655 or Annotated_BL225C.CDS.11286 or Annotated_BL225C.CDS.11716 or Annotated_BL225C.CDS.12997 or Annotated_BL225C.CDS.9406

14. Acetaldehyde:NAD+ oxidoreductase, EC 1.2.1.3
   H2O + NAD + Acetaldehyde → 2 H+ + NADH + Acetate  (cytosol_0)
   Genes: Annotated_BL225C.CDS.12587 or Annotated_BL225C.CDS.4108 or Annotated_BL225C.CDS.9310 or Annotated_BL225C.CDS.9168 or Annotated_BL225C.CDS.11514 or Annotated_BL225C.CDS.11056 or Annotated_BL225C.CDS.10618 or Annotated_BL225C.CDS.4109

15. Acetate:CoA ligase (AMP-forming), EC 6.2.1.1
   H+ + ATP + Acetate + CoA ⇌ AMP + PPi + Acetyl-CoA  (cytosol_0)
   Genes: Annotated_BL225C.CDS.10230 or Annotated_BL225C.CDS.9594 or Annotated_BL225C.CDS.10228

16. 2-Phospho-D-glycerate 2,3-phosphomutase, EC 5.4.2.4
   2-Phospho-D-glycerate ⇌ 3-Phosphoglycerate  (cytosol_0)
   Genes: Annotated_BL225C.CDS.10406

17. ATP:3-phospho-D-glycerate 1-phosphotransferase, EC 2.7.2.3
   H+ + ATP + 3-Phosphoglycerate ⇌ ADP + 1,3-Bisphospho-D-glycerate  (cytosol_0)
   Genes: Annotated_BL225C.CDS.9730

18. D-Glyceraldehyde-3-phosphate:NADP+ oxidoreductase(phosphorylating), EC 1.2.1.13
   1,3-Bisphospho-D-glycerate + NADPH → Glyceraldehyde3-phosphate + NADP + Phosphate  (cytosol_0)
   Genes: Annotated_BL225C.CDS.9728

19. D-Glyceraldehyde-3-phosphate:NAD+ oxidoreductase(phosphorylating), EC 1.2.1.13
   Glyceraldehyde3-phosphate + Phosphate + NAD ⇌ NADH + 1,3-Bisphospho-D-glycerate  (cytosol_0)
   Genes: Annotated_BL225C.CDS.9728

20. D-Glyceraldehyde-3-phosphate ketol-isomerase, EC 5.3.1.1
   Glyceraldehyde3-phosphate ⇌ Glycerone-phosphate  (cytosol_0)
   Genes: Annotated_BL225C.CDS.8207 or Annotated_BL225C.CDS.9182

21. ATP:oxaloacetate carboxy-lyase (transphosphorylating), EC 4.1.1.49
   H+ + ATP + Oxaloacetate → CO2 + Phosphoenolpyruvate + ADP  (cytosol_0)
   Genes: Annotated_BL225C.CDS.10287

Subsystem: Glycolysis / Gluconeogenesis